Lysine biosynthesis in Lactiplantibacillus plantarum ZJ316
Subsystem of 1284663.3 (emmamglass/PATHGENN), a genome-scale metabolic model of Lactiplantibacillus plantarum ZJ316. It holds 12 reactions and 23 genes.
The model file names no subsystems; reactions are grouped by the subsystem or pathway that their identifiers have in BiGG, VMH, KEGG or MetaCyc, so a group may be only a fragment of its pathway.
The model names genes by KEGG entries, such as fva:FV113G1_30650. These are probably homologs, not this organism's own genes.

- L-2-Aminoadipate + 2-Oxoglutarate ⇌ 2-Oxoadipate + L-Glutamate in the cytosol. 2-Aminoadipic Aminotransferase (EC 2.6.1.39), encoded by fva:FV113G1_30650 or kbs:EPA93_25850 or ctm:Cabther_A1999 or lpt:zj316_3043 or clb:Clo1100_2190 or scd:Spica_0930.
- N-acetyl-LL-2,6-diaminopimelate + 2-Oxoglutarate ⇌ L-2-Acetamido-6-oxopimelate + L-Glutamate in the cytosol. Acetyl-L,L-diaminopimelate aminotransferase (EC 2.6.1.-), encoded by lpj:JDM1_1082 or lpt:zj316_2582 or lpt:zj316_0918.
- 2-Oxoglutarate + N-Succinyl-L-2,6-diaminopimelate ⇌ N-Succinyl-L-2-amino-6-oxopimelate + L-Glutamate in the cytosol. N-Succinyl-L-2,6-Diaminoheptanedioate:2-Oxoglutarate Amino-Transferase (EC 2.6.1.17), encoded by lpt:zj316_0678.
- H2O + Succinyl-CoA + tetrahydrodipicolinate ⇌ N-Succinyl-L-2-amino-6-oxopimelate + CoA in the cytosol. Succinyl-Coa:2,3,4,5-Tetrahydropyridine-2,6-Dicarboxylate N-Succinyltransferase (EC 2.3.1.117), encoded by lpl:lp_2264.
- N-Succinyl-L-2,6-diaminopimelate + H2O ⇌ LL-2,6-Diaminopimelate + Succinate in the cytosol. N-Succinyl-LL-2,6-diaminoheptanedioate amidohydrolase (EC 3.5.1.18), encoded by lpt:zj316_2726 or lpt:zj316_1897.
- N-acetyl-LL-2,6-diaminopimelate + H2O ⇌ LL-2,6-Diaminopimelate + Acetate in the cytosol. N6-Acetyl-LL-2,6-diaminoheptanedioate amidohydrolase (EC 3.5.1.47), encoded by lpl:lp_2263.
- LL-2,6-Diaminopimelate ⇌ meso-2,6-Diaminopimelate in the cytosol. DAPE (EC 5.1.1.7), encoded by lpj:JDM1_1829.
- meso-2,6-Diaminopimelate + H+ → L-Lysine + CO2 in the cytosol. DAP-decarboxylase (EC 4.1.1.20), encoded by lpt:zj316_1710 or barn:D1092_01045.
- ATP + meso-2,6-Diaminopimelate + UDP-N-acetylmuramoyl-L-alanyl-D-glutamate → UDP-N-acetylmuramoyl-L-alanyl-D-gamma-glutamyl-meso-2-6-diaminopimelate + ADP + Phosphate + H+ in the cytosol. Udp-N-Acetylmuramoyl-L-Alanyl-D-Glutamate:(L)-Meso-2,6-Diaminoheptanedioate Gamma-Ligase (Adp-Forming) (EC 6.3.2.13), encoded by lpt:zj316_1032.
- Ala-Ala + UDP-N-acetylmuramoyl-L-alanyl-D-gamma-glutamyl-meso-2-6-diaminopimelate + ATP ⇌ ADP + Phosphate + H+ + UDP-N-acetylmuramoyl-L-alanyl-D-glutamyl-6-carboxy-L-lysyl-D-alanyl- D-alanine in the cytosol. UDP-N-acetylmuramoyl-L-alanyl-D-glutamyl-meso-2,6-diaminopimeloyl-D-alanyl-D-alanine synthetase (EC 6.3.2.10, 6.3.2.15), encoded by pdm:ADU72_1489 or halk:CUU95_12670 or lpl:lp_0518 or slac:SKTS_14590.
- tetrahydrodipicolinate + NAD ⇌ Dihydrodipicolinate + NADH + H+ in the cytosol. (S)-2,3,4,5-tetrahydropyridine-2,6-dicarboxylate:NAD(P)+ oxidoreductase (EC 1.3.1.26), encoded by lpj:JDM1_1576.
- NADP + tetrahydrodipicolinate ⇌ NADPH + H+ + Dihydrodipicolinate in the cytosol. (S)-2,3,4,5-tetrahydropyridine-2,6-dicarboxylate:NAD(P)+ oxidoreductase (EC 1.3.1.26), encoded by lpj:JDM1_1576.